KBase model GCF_000227665.2: Lipopolysaccharide biosynthesis
Organism: Thiomicrospira aerophila AL3
18 reactions and 13 genes.
The model file names no subsystems; reactions are grouped by the subsystem or pathway that their identifiers have in BiGG, VMH, KEGG or MetaCyc, so a group may be only a fragment of its pathway.

- H2O + Phosphoenolpyruvate + D-Arabinose5-phosphate => Phosphate + 3-Deoxy-D-manno-octulosonate8-phosphate in the cytosol. phosphoenolpyruvate:D-arabinose-5-phosphate C-(1-carboxyvinyl)transferase (phosphate-hydrolysing, 2-carboxy-2-oxoethyl-forming) (EC 2.5.1.55, 4.1.2.16), encoded by THIAE_RS05335.
- H2O + 3-Deoxy-D-manno-octulosonate8-phosphate => Phosphate + KDO in the cytosol. 3-Deoxy-D-manno-octulosonate-8-phosphate 8-phosphohydrolase (EC 3.1.3.45), encoded by THIAE_RS07480.
- CTP + KDO => PPi + H+ + CMP-KDO in the cytosol. CTP:3-deoxy-D-manno-octulosonate cytidylyltransferase (EC 2.7.7.38), encoded by THIAE_RS03380 and THIAE_RS00460.
- CMP-KDO + KDO-lipid IV(A) <=> CMP + H+ + kdo2-lipid iva in the cytosol. CMP-3-deoxy-D-manno-oct-2-ulosonate:(KDO)-lipid IVA 3-deoxy-D-manno-oct-2-ulosonate transferase (EC 2.4.99.13), encoded by THIAE_RS08215.
- kdo2-lipid iva + Dodecanoyl-ACP => Lauroyl-KDO2-lipid IV(A) + ACP in the cytosol. Endotoxin Synthesis (lauroyl transferase) (EC 2.3.1.-, 2.3.1.241), no gene assigned.
- Lauroyl-KDO2-lipid IV(A) + Myristoyl-ACP => kdo2-lipid a + ACP in the cytosol. Endotoxin Synthesis (myristoyl transferase) (EC 2.3.1.-), no gene assigned.
- CMP-KDO + Lipid IV(A) <=> CMP + H+ + KDO-lipid IV(A) in the cytosol. CMP-3-deoxy-D-manno-oct-2-ulosonate:lipid IVA 3-deoxy-D-manno-oct-2-ulosonate transferase (EC 2.4.99.12), encoded by THIAE_RS08215.
- UDP-N-acetylglucosamine + H+ + HMA => UDP-3-O-(beta-hydroxymyristoyl)-N-acetylglucosamine + ACP in the cytosol. (R)-3-Hydroxytetradecanoly-[acyl-carrier-protein]:UDP-N-acetyl-glucosamine 3-O-(3-hydroxytetradecanoyl)transferase (EC 2.3.1.129), encoded by THIAE_RS04000.
- H2O + UDP-3-O-(beta-hydroxymyristoyl)-N-acetylglucosamine <=> Acetate + UDP-3-O-(beta-hydroxymyristoyl)-D-glucosamine in the cytosol. UDP-3-O-[(3R)-3-hydroxymyristoyl]-N-acetylglucosamine amidohydrolase (EC 3.5.1.108), encoded by THIAE_RS01180.
- UDP-3-O-(beta-hydroxymyristoyl)-D-glucosamine + HMA => UDP-2,3-bis(3-hydroxytetradecanoyl)glucosamine + ACP in the cytosol. (3R)-3-hydroxymyristoyl-[acyl-carrier protein]:UDP-3-O-[(3R)-3-hydroxymyristoyl]-alpha-D-glucosamine N-acetyltransferase (EC 2.3.1.191), encoded by THIAE_RS03990.
- UDP-2,3-bis(3-hydroxytetradecanoyl)glucosamine + Lipid X <=> UDP + Lipid A disaccharide in the cytosol. UDP-2,3-bis(3-hydroxytetradecanoyl)glucosamine:2,3-bis-(3-hydroxytetradecanoyl)-alpha-D-glucosaminyl-1-phosphate 2,3-bis(3-hydroxytetradecanoyl)-glucosaminyltransferase (EC 2.4.1.182), encoded by THIAE_RS04005.
- ATP + Lipid A disaccharide <=> ADP + H+ + Lipid IV(A) in the cytosol. ATP:2,3,2',3'-tetrakis(3-hydroxytetradecanoyl)-D-glucosaminyl-beta-D-1,6-glucosaminyl-alpha-phosphate 4-O'-phosphotransferase (EC 2.7.1.130), encoded by THIAE_RS03370.
- H2O + UDP-2,3-bis(3-hydroxytetradecanoyl)glucosamine => 2 H+ + UMP + Lipid X in the cytosol. UDP-2,3-bis[(3R)-3-hydroxymyristoyl]-alpha-D-glucosamine 2,3-bis[(3R)-3-hydroxymyristoyl]-beta-D-glucosaminyl 1-phosphate phosphohydrolase (EC 3.6.1.54), encoded by THIAE_RS05495.
- Sedoheptulose7-phosphate => D-Glycero-D-manno-heptose7-phosphate in the cytosol. D-glycero-beta-D-manno-heptose-7-phosphate aldose-ketose-isomerase (EC 5.3.1.28), no gene assigned.
- ATP + D-Glycero-D-manno-heptose7-phosphate => ADP + H+ + D-Glycero-D-manno-heptose1-7-bisphosphate in the cytosol. ATP:D-glycero-beta-D-manno-heptose 7-phosphate 1-phosphotransferase (EC 2.7.1.167), no gene assigned.
- H2O + D-Glycero-D-manno-heptose1-7-bisphosphate => Phosphate + D-Glycero-D-manno-heptose1-phosphate in the cytosol. D-glycero-beta-D-manno-heptose 1,7-bisphosphate 7-phosphohydrolase (EC 3.1.3.82), encoded by THIAE_RS02865.
- ATP + D-Glycero-D-manno-heptose1-phosphate => PPi + ADP-D-glycero-D-manno-heptose in the cytosol. ATP:D-glycero-beta-D-manno-heptose 1-phosphate adenylyltransferase (EC 2.7.7.70), no gene assigned.
- ADP-D-glycero-D-manno-heptose <=> ADP-L-glycero-D-manno-heptose in the cytosol. ADP-D-glycero-D-manno-heptose 6-epimerase (EC 5.1.3.20), encoded by THIAE_RS04075.